Pathway: ABC transporters - Staphylococcus lugdunensis N920143
KEGG pathway sln02010
Organism: Staphylococcus lugdunensis N920143 (Prokaryotes > Bacteria > Bacilli > Staphylococcus)
Projected from a reference pathway through KEGG orthologs, so not all of it need apply to this organism.
Class: Environmental Information Processing > Membrane transport

The ATP-binding cassette (ABC) transporters form one of the largest known protein families, and are widespread in bacteria, archaea, and eukaryotes. They couple ATP hydrolysis to active transport of a wide variety of substrates such as ions, sugars, lipids, sterols, peptides, proteins, and drugs. The structure of a prokaryotic ABC transporter usually consists of three components; typically two integral membrane proteins each having six transmembrane segments, two peripheral proteins that bind and hydrolyze ATP, and a periplasmic (or lipoprotein) substrate-binding protein. Many of the genes for the three components form operons as in fact observed in many bacterial and archaeal genomes. On the other hand, in a typical eukaryotic ABC transporter, the membrane spanning protein and the ATP-binding protein are fused, forming a multi-domain protein with the membrane-spanning domain (MSD) and the nucleotide-binding domain (NBD).

## Interactions and regulation (reference wiring, genes placed by orthology)
Key: -> activation, -| inhibition, => induced expression, =| repressed expression, --- binding, -+- dissociation, ..> indirect effect, -/- lost interaction, ... state change.
Orthophosphate is linked to the complex of SLUG_14770 [pstB] + SLUG_14780 [pstA] + SLUG_14790 [pstC] + SLUG_14800 [pstS] (relation type not given)
Orthophosphoric monoester is linked to the complex of SLUG_05260 [phnC] + SLUG_05240 [phnE]/SLUG_05250 [phnE] + SLUG_05270 [phnD]/SLUG_24280 [phnD] (relation type not given)
Teichoic acid is linked to the complex of tagH/SLUG_10970 [tagH] + tagG/SLUG_10980 [tagG] (relation type not given)
Hemine is linked to the complex of SLUG_06780 [hrtA] + SLUG_06770 [hrtB] (relation type not given)
Spermidine/Putrescine is linked to the complex of SLUG_17710 [potA] + SLUG_17700 [potB] + SLUG_17690 [potC] + SLUG_17680 [potD] (relation type not given)
Fe3+ is linked to the complex of SLUG_01260 [afuC] + SLUG_01280 [afuB] + SLUG_01270 [afuA] (relation type not given)
Molybdate is linked to the complex of modC + modB + modA (relation type not given)
L-Cystine is linked to the complex of SLUG_05810 [tcyC] + SLUG_05800 [tcyB] + SLUG_05790 [tcyA] (relation type not given)
Bacitracin is linked to the complex of vraD + vraE (relation type not given)
L-Arginine/L-Lysine/L-Histidine is linked to the complex of SLUG_11090 [artQ] + glnQ (relation type not given)
Maltose/Maltodextrin is linked to SLUG_01090 [msmX] (relation type not given)
Betaine/Choline/L-Proline is linked to the complex of opuCA/SLUG_20840 [opuA] + opuCB/opuCD/SLUG_20830 [opuC] + opuCC/SLUG_20830 [opuC] (relation type not given)
Galactose oligosaccharide/Cyclomaltodextrin/Maltodextrin is linked to SLUG_01090 [msmX] (relation type not given)
Bacitracin is linked to the complex of SLUG_03400 [braD] + SLUG_03410 [braE] (relation type not given)
Colistin sulfate/Polymyxin B is linked to the complex of vraF + vraG (relation type not given)
Melibiose/Raffinose/Isomaltotriose is linked to SLUG_01090 [msmX] (relation type not given)
Mannitol/D-Sorbitol is linked to SLUG_01090 [msmX] (relation type not given)
D-Methionine is linked to the complex of SLUG_19850 [metN]/SLUG_23480 [metN] + SLUG_19840 [metI]/SLUG_23470 [metI] + SLUG_03870 [metQ]/SLUG_19830 [metQ]/SLUG_23460 [metQ] (relation type not given)
Sucrose/Maltose/alpha,alpha-Trehalose is linked to SLUG_01090 [msmX] (relation type not given)
Aldotetraouronic acid is linked to the complex of SLUG_01120 [lplC] + SLUG_01100 [lplB] + SLUG_01110 [lplA] (relation type not given)
Oligopeptide is linked to the complex of oppF + oppD + oppC + oppB + SLUG_18690 [oppA] (relation type not given)
Nickel(2+) is linked to the complex of opp-1F + opp-1D + opp-1C + opp-1B + opp-1A (relation type not given)
Cellobiose is linked to SLUG_01090 [msmX] (relation type not given)
alpha-1,5-L-Arabinobiose/alpha-1,5-L-Arabinotriose/alpha-1,5-L-Arabinotetraose is linked to SLUG_01090 [msmX] (relation type not given)
Chitobiose is linked to SLUG_01090 [msmX] (relation type not given)
Fe(III)dicitrate is linked to the complex of SLUG_08980 [fecB] + SLUG_08990 [fecC] + SLUG_09000 [fecD] (relation type not given)
Manganese is linked to the complex of mntA + mntB + mntC (relation type not given)
D-Glucose/D-Mannose is linked to SLUG_01090 [msmX] (relation type not given)
Zinc cation is linked to the complex of mreA + mreB + SLUG_19820 [znuA] (relation type not given)
Biotin is linked to SLUG_07410 [bioY] (relation type not given)
Biotin is linked to the complex of SLUG_00910 [ecfT]/SLUG_07990 [ecfT]/SLUG_19160 [ecfT] + SLUG_07970 [ecfA1] + SLUG_07410 [bioY] + SLUG_07980 [ecfA2] (relation type not given)

## Genes
modA (SLUG_07440): putative molybdate-binding lipoprotein precursor [K02020]
modB (SLUG_07450): putative molybdenum transport system permease protein [K02018]
modC (SLUG_07460): putative molybdenum transport ATP-binding protein [K02017; EC 7.3.2.5]
SLUG_01270: putative lipoprotein [K02012]
SLUG_01280: hypothetical lipoprotein [K02011]
SLUG_01260: ABC transporter family protein [K02010; EC 7.2.2.7]
SLUG_17680: ABC transporter extracellular binding protein [K11069]
SLUG_17690: putative ABC transport system permease protein [K11070]
SLUG_17700: putative ABC transport system permease protein [K11071]
SLUG_17710: putative ABC transport ATP-binding protein [K11072; EC 7.6.2.11]
opuCC (SLUG_05440): putative glycinebetaine/carnitine/choline-binding lipoprotein precursor [K05845]
SLUG_20830: ABC transporter permease protein [K05845, K05846]
opuCB (SLUG_05430): putative glycine betaine/carnitine/choline transport system permease protein [K05846]
opuCD (SLUG_05450): putative glycine betaine/carnitine/choline transport system permease protein [K05846]
opuCA (SLUG_05420): putative glycine betaine/carnitine/choline transport ATP-binding protein [K05847; EC 7.6.2.9]
SLUG_20840: ABC transporter ATP-binding protein [K05847; EC 7.6.2.9]
SLUG_01090: putative ABC transporter, ATP-binding protein [K10112; EC 7.5.2.-]
SLUG_01110: hypothetical solute binding lipoprotein [K17318]
SLUG_01100: hypothetical transporter subunit [K17319]
SLUG_01120: putative sugar transport system permease [K17320]
SLUG_14800: phosphate-binding lipoprotein [K02040]
SLUG_14790: ABC transporter permease protein [K02037]
SLUG_14780: ABC transporter permease protein [K02038]
SLUG_14770: ABC transporter ATP-binding protein [K02036; EC 7.3.2.1]
SLUG_05270: putative lipoprotein [K02044]
SLUG_24280: extracellular solute binding protein [K02044]
SLUG_05240: binding-protein-dependent transport system membrane component [K02042]
SLUG_05250: binding-protein-dependent transport system membrane component [K02042]
SLUG_05260: putative ABC transport ATP-binding protein [K02041; EC 7.3.2.2]
SLUG_05790: extracellular solute-binding lipoprotein [K02424]
SLUG_05800: transport system membrane protein [K10009]
SLUG_05810: ABC transporter ATP-binding protein [K10010; EC 7.4.2.1]
SLUG_11090: putative extracellular glutamine-binding protein [K17077, K23059]
glnQ (SLUG_11100): glutamine transport ATP-binding protein [K23060; EC 7.4.2.1]
SLUG_03870: lipoprotein [K02073]
SLUG_19830: putative lipoprotein [K02073]
SLUG_23460: putative lipoprotein [K02073]
SLUG_19840: ABC transporter permease protein [K02072]
SLUG_23470: putative transport system membrane protein [K02072]
SLUG_19850: ABC transporter ATP-binding protein [K02071]
SLUG_23480: ABC transporter ATP-binding protein [K02071]
SLUG_18690: transport system extracellular solute-binding lipoprotein [K15580]
oppB (SLUG_18730): putative oligopeptide transport system permease protein [K15581]
oppC (SLUG_18720): putative oligopeptide transport system permease protein [K15582]
oppD (SLUG_18710): putative oligopeptide transport ATP-binding protein [K15583]
oppF (SLUG_18700): putative oligopeptide transport ATP-binding protein [K10823]
opp-1A (SLUG_01460): oligopeptide transporter putative substrate binding domain [K15584]
opp-1B (SLUG_01470): oligopeptide transporter putative membrane permease [K15585]
opp-1C (SLUG_01480): oligopeptide transporter putative membrane permease [K15586]
opp-1D (SLUG_01490): oligopeptide transporter putative ATPase domain [K15587; EC 7.2.2.11]
opp-1F (SLUG_01500): oligopeptide transporter putative ATPase domain [K10824; EC 7.2.2.11]
SLUG_08980: putative transport system binding lipoprotein [K23181]
SLUG_09000: FecCD transport family protein [K23182]
SLUG_08990: FecCD transport family protein [K23183]
mntC (SLUG_21700): ABC transporter extracellular binding protein [K19975]
mntB (SLUG_21690): ABC transporter permease protein [K19976]
mntA (SLUG_21680): ABC transporter ATP-binding protein [K19973; EC 7.2.2.5]
SLUG_19820: putative solute binding protein [K09815]
mreB (SLUG_13560): ABC transporter permease protein [K09816]
mreA (SLUG_13550): ABC transporter ATP-binding protein [K09817; EC 7.2.2.20]
SLUG_07410: BioY family protein [K03523]
SLUG_00910: putative ABC transporter subunit [K16785]
SLUG_07990: putative cobalt transport protein [K16785]
SLUG_19160: putative cobalt uptake protein [K16785]
SLUG_07970: ABC transporter ATP-binding protein [K16786; EC 7.-.-.-]
SLUG_07980: ABC transporter ATP-binding protein [K16787; EC 7.-.-.-]
SLUG_10980: putative membrane protein [K09692]
tagG (SLUG_21610): teichoic acid ABC transporter permease protein [K09692]
SLUG_10970: putative membrane protein [K09693; EC 7.5.2.4]
tagH (SLUG_21620): teichoic acid ABC transporter ATP-binding protein [K09693; EC 7.5.2.4]
SLUG_06770: putative permease protein [K09813]
SLUG_06780: ABC transporter ATP-binding protein [K09814; EC 7.6.2.-]
vraE (SLUG_24240): ABC transporter permease protein [K11632]
vraD (SLUG_24230): ABC transporter ATP-binding protein [K11631]
SLUG_05890: putative lantibiotic resistance protein [K20491]
SLUG_05880: putative lantibiotic resistance protein [K20494]
SLUG_05900: putative lantibiotic resistance protein [K20490]
SLUG_03410: putative membrane protein [K19084]
SLUG_03400: ABC transporter ATP-binding protein [K19083]
vraG (SLUG_21360): putative ABC transporter permease [K19080]
vraF (SLUG_21370): putative ABC transporter protein [K19079]
SLUG_19140: ABC transporter ATP-binding protein [K14698; EC 7.-.-.-]
SLUG_23500: ABC transporter family protein [K14698; EC 7.-.-.-]
SLUG_19130: ABC transporter ATP-binding protein [K14699; EC 7.-.-.-]
SLUG_23490: ABC transporter [K14699; EC 7.-.-.-]
abcA (SLUG_21550): ABC transporter ATP-binding protein [K18104; EC 7.6.2.2]

## Compounds on the reference map, across all species
Orthophosphate; L-Glutamate; D-Glucose; Heme; Manganese; Glycine; Zinc cation; L-Alanine; L-Lysine; L-Aspartate; Glutathione; Sulfate; L-Arginine; L-Glutamine; L-Serine; Copper; L-Ornithine; L-Phenylalanine; Urea; Nitrite; Sucrose; sn-Glycerol 3-phosphate; D-Fructose; Oligopeptide; Dipeptide; Choline; Glycerol; Biotin; D-Ribose; L-Leucine; Putrescine; L-Histidine; myo-Inositol; N-Acetyl-D-glucosamine; L-Proline; L-Amino acid; D-Mannose; Cobalt ion; D-Xylose; L-Valine; Cellobiose; L-Threonine; Maltose; Adenosine; Lactose; Nitrate; Taurine; Riboflavin; L-Arabinose; HCO3-; Nickel; Inosine; Uridine; Spermidine; Thiosulfate; Deoxyguanosine; D-Galacturonate; Lipopolysaccharide; Thiamine; Xylitol; Guanosine; Mannitol; L-Isoleucine; 5-Aminolevulinate; Pectate; Cytidine; Carnitine; L-Cystine; Raffinose; Erythritol; Deoxyuridine; Deoxyadenosine; Betaine; D-Sorbitol; D-Methionine; Phospholipid; Deoxycytidine; Choline sulfate; Cyclomaltodextrin; alpha,alpha-Trehalose; Orthophosphoric monoester; Hydroxyproline; Inositol 1-phosphate; 4-Trimethylammoniobutanoate; 4-Amino-5-hydroxymethyl-2-methylpyrimidine; Sodium cation; Cyanate; D-Allose; Phthalate; Xylobiose; Bacitracin; Chitobiose; Nopaline; D-Rhamnose; Xanthosine; Lipoprotein; Maltotriose; Maltodextrin; Oleandomycin; Isomaltotriose; Digalacturonate; 2-Aminoethylphosphonate; Galactose oligosaccharide; Methyl beta-D-galactoside; (E)-4-(Trimethylammonio)but-2-enoate; Octopine; Ciprofloxacin; Melibiose; Deoxyinosine; Vitamin B12; Fe(III)hydroxamate; Fe(III)dicitrate; Fe-enterobactin; Molybdate; Norfloxacin; Capsular polysaccharide; Lipo-oligosaccharide; Teichoic acid; Hemine; Sparfloxacin; Moxifloxacin; Polymyxin B; Colistin sulfate; Fe2+; Fe3+; Alkanesulfonate; Coelichelin; AI-2; Mannopine; Nickel(2+); N-Formyl-4-amino-5-aminomethyl-2-methylpyrimidine; alpha-1,5-L-Arabinobiose; alpha-1,5-L-Arabinotriose; alpha-1,5-L-Arabinotetraose; Aldotetraouronic acid; Tungstate; D-Galactofuranose; S-Methyl-L-cysteine; Maltotetraose
